ROS detoxification in Cronobacter sakazakii 2151
Subsystem of AGORA2 Cronobacter sakazakii 2151, a genome-scale metabolic model of Cronobacter sakazakii 2151, version 2.01. It holds 3 reactions and 6 genes.

1. Superoxide Dismutase, EC 1.15.1.1
   2 H+ + 2 superoxide => Hydrogen peroxide + O2  (cytosol)
   Genes: UOI_RS0103130 or UOI_RS0111220
   KEGG R00275; MetaNetX MNXR104498

2. hydrogen peroxide reductase (thioredoxin), EC 1.11.1.7
   Hydrogen peroxide + Reduced thioredoxin => 2 H2O + Oxidized thioredoxin  (cytosol)
   Genes: UOI_RS0103415
   MetaNetX MNXR84323

3. Hydrogen-Peroxide:Hydrogen-Peroxide Oxidoreductase Ec:1.11.1.6
   2 Hydrogen peroxide => 2 H2O + O2  (cytosol)
   Genes: (UOI_RS0110575 or WP_007849432.1 or UOI_RS0118245) or (UOI_RS0110575 or WP_007849432.1 or UOI_RS0118245)
   MetaNetX MNXR1045